blankName (QuantitativeBiology/ai-hackathon-humangem): Fatty acid biosynthesis (even-chain)
Organism: Homo sapiens
32 reactions and 6 genes.

1. Acyl-[acyl-carrier-protein]:malonyl-[acyl-carrier-protein] C-acyltransferase (decarboxylating), EC 2.3.1.85, 2.3.1.179
   acetyl-[ACP] + H+ + malonyl-[ACP] => [ACP] + acetoacetyl-[ACP] + CO2  (cytosol)
   Genes: OXSM or FASN
   Evidence: PMID 11750882, 4452359, 6137188, 7567999, 7834997, 8962082

2. (3R)-3-hydroxybutanoyl-[acyl-carrier protein]:NADP+ oxidoreductase, EC 2.3.1.85, 2.3.1.86, 1.1.1.100
   acetoacetyl-[ACP] + H+ + NADPH => (R)-3-hydroxybutanoyl-[ACP] + NADP+  (cytosol)
   Genes: FASN
   Evidence: PMID 11750882, 4452359, 6137188, 7567999, 7834997, 8962082

3. (3R)-3-hydroxybutanoyl-[acyl-carrier-protein] hydro-lyase, EC 2.3.1.85, 4.2.1.59
   (R)-3-hydroxybutanoyl-[ACP] => but-2-enoyl-[ACP] + H2O  (cytosol)
   Genes: FASN
   Evidence: PMID 6137188, 8962082

4. butyryl-[acp]:NADP+ trans-2-oxidoreductase, EC 2.1.3.85, 1.3.1.39
   but-2-enoyl-[ACP] + H+ + NADPH => butyryl-[ACP] + NADP+  (cytosol)
   Genes: PECR or MECR or FASN

5. butyryl-[acyl-carrier protein]:malonyl-[acyl-carrier-protein] C-acyltransferase (decarboxylating), EC 2.3.1.85, 2.3.1.41, 2.3.1.179
   butyryl-[ACP] + H+ + malonyl-[ACP] => [ACP] + 3-oxohexanoyl-[ACP] + CO2  (cytosol)
   Genes: OXSM or FASN
   Evidence: PMID 11750882, 4452359, 6137188, 7567999, 7834997, 8962082

6. (3R)-3-hydroxyhexanoyl-[acyl-carrier-protein]:NADP+ oxidoreductase, EC 2.3.1.85, 2.3.1.86, 1.1.1.100
   3-oxohexanoyl-[ACP] + H+ + NADPH => D-3-hydroxyhexanoyl-[ACP] + NADP+  (cytosol)
   Genes: FASN
   Evidence: PMID 11750882, 4452359, 6137188, 7567999, 7834997, 8962082

7. (3R)-3-hydroxybutanoyl-[acyl-carrier-protein] hydro-lyase, EC 2.3.1.85, 4.2.1.59
   D-3-hydroxyhexanoyl-[ACP] => (2E)-hexenoyl-[ACP] + H2O  (cytosol)
   Genes: FASN
   Evidence: PMID 7567999

8. hexanoyl-[acp]:NADP+ trans-2-oxidoreductase, EC 2.3.1.85, 1.3.1.39
   (2E)-hexenoyl-[ACP] + H+ + NADPH => hexanoyl-[ACP] + NADP+  (cytosol)
   Genes: FASN
   Evidence: PMID 7567999

9. hexanoyl-[acyl-carrier protein]:malonyl-[acyl-carrier-protein] C-acyltransferase (decarboxylating), EC 2.3.1.85, 2.3.1.41, 2.3.1.179
   H+ + hexanoyl-[ACP] + malonyl-[ACP] => [ACP] + 3-oxooctanoyl-[ACP] + CO2  (cytosol)
   Genes: OXSM or FASN
   Evidence: PMID 11750882, 4452359, 6137188, 7567999, 7834997, 8962082

10. (3R)-3-hydroxyoctanoyl-[acyl-carrier-protein]:NADP+ oxidoreductase, EC 2.3.1.85, 2.3.1.86, 1.1.1.100
   3-oxooctanoyl-[ACP] + H+ + NADPH => (R)-3-hydroxyoctanoyl-[ACP] + NADP+  (cytosol)
   Genes: FASN
   Evidence: PMID 11750882, 4452359, 6137188, 7567999, 7834997, 8962082

11. (3R)-3-hydroxyoctanoyl-[acyl-carrier-protein] hydro-lyase, EC 2.3.1.85, 4.2.1.59
   (R)-3-hydroxyoctanoyl-[ACP] => (2E)-octenoyl-[ACP] + H2O  (cytosol)
   Genes: FASN
   Evidence: PMID 7567999

12. octanoyl-[acp]:NADP+ trans-2-oxidoreductase, EC 2.3.1.85, 1.3.1.39
   (2E)-octenoyl-[ACP] + H+ + NADPH => NADP+ + octanoyl-[ACP]  (cytosol)
   Genes: FASN
   Evidence: PMID 7567999

13. Octanoyl-[acyl-carrier protein]:malonyl-[acyl-carrier-protein] C-acyltransferase (decarboxylating), EC 2.3.1.85, 2.3.1.41, 2.3.1.179
   H+ + malonyl-[ACP] + octanoyl-[ACP] => [ACP] + 3-oxodecanoyl-[ACP] + CO2  (cytosol)
   Genes: OXSM or FASN
   Evidence: PMID 11750882, 4452359, 6137188, 7567999, 7834997, 8962082

14. (3R)-3-hydroxydecanoyl-[acyl-carrier-protein]:NADP+ oxidoreductase, EC 2.3.1.85, 2.3.1.86, 1.1.1.100
   3-oxodecanoyl-[ACP] + H+ + NADPH => (R)-3-hydroxydecanoyl-[ACP] + NADP+  (cytosol)
   Genes: FASN
   Evidence: PMID 11750882, 4452359, 6137188, 7567999, 7834997, 8962082

15. (3R)-3-hydroxydecanoyl-[acyl-carrier-protein] hydro-lyase, EC 2.3.1.85, 4.2.1.59
   (R)-3-hydroxydecanoyl-[ACP] => (2E)-decenoyl-[ACP] + H2O  (cytosol)
   Genes: FASN
   Evidence: PMID 7567999

16. decanoyl-[acp]:NADP+ trans-2-oxidoreductase, EC 2.3.1.85, 1.3.1.39
   (2E)-decenoyl-[ACP] + H+ + NADPH => decanoyl-[ACP] + NADP+  (cytosol)
   Genes: FASN
   Evidence: PMID 7567999

17. Decanoyl-[acyl-carrier protein]:malonyl-[acyl-carrier-protein] C-acyltransferase (decarboxylating), EC 2.3.1.85, 2.3.1.41, 2.3.1.179
   decanoyl-[ACP] + H+ + malonyl-[ACP] => [ACP] + 3-oxododecanoyl-[ACP] + CO2  (cytosol)
   Genes: OXSM or FASN
   Evidence: PMID 11750882, 4452359, 6137188, 7567999, 7834997, 8962082

18. (3R)-3-hydroxydodecanoyl-[acyl-carrier-protein]:NADP+ oxidoreductase, EC 2.3.1.85, 2.3.1.86, 1.1.1.100
   3-oxododecanoyl-[ACP] + H+ + NADPH => D-3-hydroxydodecanoyl-[ACP] + NADP+  (cytosol)
   Genes: FASN
   Evidence: PMID 11750882, 4452359, 6137188, 7567999, 7834997, 8962082

19. (3R)-3-hydroxydodecanoyl-[acyl-carrier-protein] hydro-lyase, EC 2.3.1.85, 4.2.1.59
   D-3-hydroxydodecanoyl-[ACP] => (2E)-dodecenoyl-[ACP] + H2O  (cytosol)
   Genes: FASN
   Evidence: PMID 7567999

20. dodecanoyl-[acp]:NADP+ trans-2-oxidoreductase, EC 2.3.1.85, 1.3.1.39
   (2E)-dodecenoyl-[ACP] + H+ + NADPH => dodecanoyl-[ACP] + NADP+  (cytosol)
   Genes: FASN
   Evidence: PMID 7567999

21. dodecanoyl-[acyl-carrier-protein]:malonyl-[acyl-carrier-protein] C-acyltransferase (decarboxylating), EC 2.3.1.85, 2.3.1.41, 2.3.1.179
   dodecanoyl-[ACP] + H+ + malonyl-[ACP] => [ACP] + 3-oxotetradecanoyl-[ACP] + CO2  (cytosol)
   Genes: OXSM or FASN
   Evidence: PMID 11750882, 4452359, 6137188, 7567999, 7834997, 8962082

22. (3R)-3-hydroxytetradecanoyl-[acyl-carrier-protein]:NADP+ oxidoreductase, EC 2.3.1.85, 2.3.1.86, 1.1.1.100
   3-oxotetradecanoyl-[ACP] + H+ + NADPH <=> HMA + NADP+  (cytosol)
   Genes: FASN
   Evidence: PMID 11750882, 4452359, 6137188, 7567999, 7834997, 8962082

23. (3R)-3-hydroxytetradecanoyl-[acyl-carrier-protein] hydro-lyase, EC 2.3.1.85, 4.2.1.59
   HMA => (2E)-tetradecenoyl-[ACP] + H2O  (cytosol)
   Genes: FASN
   Evidence: PMID 7567999

24. tetradecanoyl-[acp]:NADP+ trans-2-oxidoreductase, EC 2.3.1.85, 1.3.1.39
   (2E)-tetradecenoyl-[ACP] + H+ + NADPH => NADP+ + tetradecanoyl-[ACP]  (cytosol)
   Genes: FASN
   Evidence: PMID 7567999

25. Tetradecanoyl-[acyl-carrier protein]:malonyl-[acyl-carrier-protein] C-acyltransferase (decarboxylating), EC 2.3.1.85, 2.3.1.41, 2.3.1.179
   H+ + malonyl-[ACP] + tetradecanoyl-[ACP] => [ACP] + 3-oxohexadecanoyl-[ACP] + CO2  (cytosol)
   Genes: OXSM or FASN
   Evidence: PMID 11750882, 4452359, 6137188, 7567999, 7834997, 8962082

26. (3R)-3-hydroxypalmitoyl-[acyl-carrier-protein]:NADP+ oxidoreductase, EC 2.3.1.85, 2.3.1.86, 1.1.1.100
   3-oxohexadecanoyl-[ACP] + H+ + NADPH => (R)-3-hydroxypalmitoyl-[ACP] + NADP+  (cytosol)
   Genes: FASN
   Evidence: PMID 11750882, 4452359, 6137188, 7567999, 7834997, 8962082

27. (3R)-3-hydroxypalmitoyl-[acyl-carrier-protein] hydro-lyase, EC 2.3.1.85, 4.2.1.59
   (R)-3-hydroxypalmitoyl-[ACP] => (2E)-hexadecenoyl-[ACP] + H2O  (cytosol)
   Genes: FASN
   Evidence: PMID 7567999

28. hexadecanoyl-[acp]:NADP+ trans-2-oxidoreductase, EC 2.3.1.85, 1.3.1.39
   (2E)-hexadecenoyl-[ACP] + H+ + NADPH => hexadecanoyl-[ACP] + NADP+  (cytosol)
   Genes: FASN
   Evidence: PMID 7567999

29. acetyl-CoA:carbon-dioxide ligase (ADP-forming), EC 6.4.1.2
   acetyl-CoA + carboxybiotin-carboxyl-carrier => malonyl-CoA + apoC-lys_btn  (mitochondria)
   Genes: ACACB
   Evidence: PMID 10677481, 16721829, 17126822, 235695, 24055, 6116153, 6116159, 6116163, 6138355, 7732023, 9099716

30. MAR20112, EC 6.4.1.2
   ATP + HCO3- + apoC-lys_btn => ADP + carboxybiotin-carboxyl-carrier + H+ + Pi  (mitochondria)
   Genes: ACACB
   Evidence: PMID 10677481, 16721829, 17126822, 235695, 24055, 6116153, 6116159, 6116163, 6138355, 7732023, 9099716

31. biotin-carboxyl-carrier-protein:carbon-dioxide ligase (ADP-forming), EC 6.3.4.14
   apoC-lys_btn + ATP + HCO3- => ADP + carboxybiotin-carboxyl-carrier + H+ + Pi  (cytosol)
   Genes: ACACA

32. carboxybiotin-carboxyl-carrier-protein:acetyl-CoA carboxytransferase, EC 6.4.1.2
   acetyl-CoA + carboxybiotin-carboxyl-carrier => apoC-lys_btn + malonyl-CoA  (cytosol)
   Genes: ACACA

Genes: OXSM, FASN, PECR, MECR, ACACB, ACACA